Methanosarcina_barkeri_str__Fusaro_SEED_model (Waschina/gapseqEval): Histidine metabolism
Organism: Methanosarcina barkeri
11 reactions and 10 genes.
The model file names no subsystems; reactions are grouped by the subsystem or pathway that their identifiers have in BiGG, VMH, KEGG or MetaCyc, so a group may be only a fragment of its pathway.

- 2-Oxoglutarate + L-histidinol-phosphate <-> L-Glutamate + imidazole acetol-phosphate in the cytosol_0. 5-Amino-2-oxopentanoate:2-oxoglutarate aminotransferase (EC 2.6.1.9), encoded by fig|269797.17.peg.1044 and unknown gene.
- L-Glutamate + Formamide -> H2O + N-Formimino-L-glutamate in the cytosol_0. N-Formimino-L-glutamate formiminohydrolase (EC 3.5.3.8), encoded by fig|269797.17.peg.686.
- NAD + L-Histidinol <-> NADH + H+ + L-Histidinal in the cytosol_0. L-Histidinol:NAD+ oxidoreductase (EC 1.1.1.23), encoded by fig|269797.17.peg.4183 or fig|269797.17.peg.4183.
- H2O + NAD + L-Histidinal -> NADH + 2 H+ + L-Histidine in the cytosol_0. L-Histidinal:NAD+ oxidoreductase (EC 1.1.1.23), encoded by fig|269797.17.peg.4183 or fig|269797.17.peg.4183.
- H2O + Anserine <-> beta-Alanine + 1-Methylhistidine in the cytosol_0. beta-Alanyl-N(pai)-methyl-L-histidine hydrolase (EC 3.4.13.20, 3.4.13.5), encoded by fig|269797.17.peg.1956.
- H2O + NAD + Imidazole acetaldehyde -> NADH + 2 H+ + 4-Imidazoleacetate in the cytosol_0. Imidazole acetaldehyde:NAD+ oxidoreductase (EC 1.2.1.3), encoded by fig|269797.17.peg.2838.
- H2O + Phosphoribosyl-ATP -> PPi + 2 H+ + Phosphoribosyl-AMP in the cytosol_0. Phosphoribosyl-ATP pyrophosphohydrolase (EC 3.6.1.31), encoded by fig|269797.17.peg.2564 and fig|269797.17.peg.4368.
- H2O + Phosphoribosyl-AMP <-> phosphoribosylformiminoaicar-phosphate in the cytosol_0. 1-(5-phospho-D-ribosyl)-AMP 1,6-hydrolase (EC 3.5.4.19), encoded by fig|269797.17.peg.4368 and fig|269797.17.peg.2564.
- H+ + phosphoribosylformiminoaicar-phosphate <-> phosphoribulosylformimino-AICAR-phosphate in the cytosol_0. N 5 Phospho D ribosylformimino 5 amino 1 5 phospho D ribosyl 4 imidazolecarboxamide ketol isomerase (EC 5.3.1.16), encoded by fig|269797.17.peg.1552.
- L-Glutamine + phosphoribulosylformimino-AICAR-phosphate -> L-Glutamate + 2 H+ + D-erythro-imidazol-glycerol-phosphate + AICAR in the cytosol_0. Imidazole-glycerol-3-phosphate synthase (EC 2.4.2.-, 4.1.3.-, 4.3.2.10), encoded by fig|269797.17.peg.1784 and unknown gene.
- D-erythro-imidazol-glycerol-phosphate -> H2O + imidazole acetol-phosphate in the cytosol_0. D-erythro-1-(Imidazol-4-yl)glycerol 3-phosphate hydro-lyase (EC 4.2.1.19), encoded by fig|269797.17.peg.1551.